One subsystem of AGORA2 Salmonella enterica subsp enterica serovar Agona str 56 O 08, a genome-scale metabolic model of Salmonella enterica subsp enterica serovar Agona str 56 O 08, version 2.01: 8 reactions and 18 genes.

- 4-Aminobutanal + H2O + NAD+ => 4-Aminobutanoate + 2 H+ + NADH in the cytosol. Aminobutyraldehyde Dehydrogenase (EC 1.2.1.-, 1.2.1.19, 1.2.1.3), encoded by (WP_001097674.1 or WP_000153505.1 or WP_000985847.1 or WP_001075642.1 or SA56_RS11175 or WP_000183988.1) or SA56_RS18930 or (WP_000799940.1 or WP_001289141.1 or SA56_RS13210).
- 4-Aminobutanal + H2O + NADP+ <=> 4-Aminobutanoate + 2 H+ + NADPH in the cytosol. 4-Aminobutyraldehyde:nad[c]+ oxidoreductase (EC 1.2.1.3), encoded by WP_000183988.1 or SA56_RS11175 or WP_001097674.1 or WP_001075642.1 or WP_000985847.1 or WP_000153505.1.
- L-aspartate + H+ => beta-alanine + CO2 in the cytosol. Aspartate 1-Decarboxylase (EC 4.1.1.11, 4.1.1.15), encoded by 1265629.3.4273.peg.
- Anserine + H2O <=> 3-Methylhistidine + beta-alanine in the cytosol. beta-Alanyl-N(pai)-methyl-L-histidine hydrolase, encoded by WP_000444529.1.
- beta-Alanopine + H2O + NAD+ <=> beta-alanine + H+ + NADH + Pyruvate in the cytosol. N-(D-1-carboxyethyl)-beta-alanine:NAD+ oxidoreductase(beta-alanine-forming), encoded by SA56_RS11675 or WP_000624379.1.
- H2O + N-Acetyl-beta-alanine <=> Acetate + beta-alanine in the cytosol. N-Acetyl-beta-alanine amidohydrolase, encoded by SA56_RS07720 or WP_000271186.1.
- beta-Alanyl-CoA <=> H+ + Ammonium + acryloyl-CoA(4-) in the cytosol. beta-Alanyl-CoA cmmonia-lyase, encoded by SA56_RS23445 or WP_001230059.1.
- beta-Aminopropion aldehyde + H2O + NAD+ => beta-alanine + 2 H+ + NADH in the cytosol. Beta-Aminopropion Aldehyde:NAD+ Oxidoreductase, encoded by WP_001097674.1 or WP_000153505.1 or WP_000985847.1 or WP_001075642.1 or SA56_RS11175 or WP_000183988.1.

Subsystem: Beta-alanine metabolism